Purine metabolism in Gardnerella vaginalis 409-05
Subsystem of 553190.4 (emmamglass/bacterialvaginosis_interactions), a genome-scale metabolic model of Gardnerella vaginalis 409-05. It holds 63 reactions and 60 genes.
The model file names no subsystems; reactions are grouped by the subsystem or pathway that their identifiers have in BiGG, VMH, KEGG or MetaCyc, so a group may be only a fragment of its pathway.
The model names genes by KEGG entries, such as gva:HMPREF0424_1038. These are probably homologs, not this organism's own genes.

- 5'-Phosphoribosyl-4-carboxy-5-aminoimidazole -> 5-phosphoribosyl-5-carboxyaminoimidazole + H+ in the cytosol. 5-carboxyamino-1-(5-phospho-D-ribosyl)imidazole carboxymutase (EC 5.4.99.18), encoded by gva:HMPREF0424_1038.
- ATP -> cAMP + PPi + H+ in the cytosol. Adenylate Cyclase, Nucleus (EC 4.6.1.1), encoded by aba:Acid345_2395 or arp:NIES39_A07050 or lfs:HFV01_24045 or ter:Tery_3412.
- GTP -> cGMP + PPi + H+ in the cytosol. Guanylate Cyclase, Nucleus (EC 4.6.1.1, 4.6.1.2), encoded by aba:Acid345_2395 or arp:NIES39_A07050 or lfs:HFV01_24045 or ter:Tery_3412.
- dAMP + ATP + H+ <-> dADP + ADP in the cytosol. Atp:Damp Phosphotransferase (EC 2.7.4.11, 2.7.4.3), encoded by gva:HMPREF0424_0272.
- ADP + trdrd <-> H2O + dADP + trdox in the cytosol. 2'-Deoxyadenosine 5'-diphosphate:oxidized-thioredoxin (EC 1.17.4.1), encoded by kcr:Kcr_0134 or gva:HMPREF0424_0176 or gva:HMPREF0424_0177 or jpo:G7058_09485.
- Phosphoenolpyruvate + H+ + dADP <-> dATP + Pyruvate in the cytosol. dATP:pyruvate 2-O-phosphotransferase (EC 2.7.1.40), encoded by gva:HMPREF0424_0607.
- GDP + Phosphoenolpyruvate + H+ <-> Pyruvate + GTP in the cytosol. GTP:pyruvate 2-O-phosphotransferase (EC 2.7.1.40), encoded by gva:HMPREF0424_0607.
- Phosphoenolpyruvate + H+ + dGDP <-> Pyruvate + dGTP in the cytosol. dATP:pyruvate O2-phosphotransferase (EC 2.7.1.40), encoded by gva:HMPREF0424_0607.
- dGTP + H2O -> PPi + 2 H+ + dGMP in the cytosol. 2'-Deoxyguanosine 5'-triphosphate diphosphohydrolase (EC 3.6.1.-, 3.6.1.19), encoded by gva:HMPREF0424_0340 or cst:CLOST_0588.
- dGMP + ATP + H+ <-> dGDP + ADP in the cytosol. Dgmp Phosphotransferase (EC 2.7.4.12, 2.7.4.8), encoded by gva:HMPREF0424_0915.
- GDP + trdrd <-> H2O + dGDP + trdox in the cytosol. 2'-Deoxyguanosine 5'-diphosphate:oxidized-thioredoxin (EC 1.17.4.1), encoded by kcr:Kcr_0134 or gva:HMPREF0424_0176 or gva:HMPREF0424_0177 or jpo:G7058_09485.
- H2O + dGMP -> Deoxyguanosine + Phosphate in the cytosol. 2'-Deoxyguanosine 5'-monophosphate phosphohydrolase (EC 3.1.3.5), encoded by bana:BARAN1_0251 or hip:CGSHiEE_04680.
- H2O + dGTP <-> Triphosphate + Deoxyguanosine + H+ in the cytosol. dGTP triphosphohydrolase (EC 3.1.5.1), encoded by gva:HMPREF0424_1051.
- ATP + AMP + H+ <-> 2 ADP in the cytosol. Adenylokinase (EC 2.7.4.3), encoded by gva:HMPREF0424_0272.
- H2O + ATP -> ADP + Phosphate + H+ in the cytosol. 3.6.4.9-RXN (EC 3.6.1.15, 3.6.1.3, 3.6.1.5), encoded by cki:Calkr_2296 or mbur:EQU24_09900 or cmq:B840_02390 or opr:Ocepr_0567 or gva:HMPREF0424_0629.
- H2O + L-Glutamine + PRPP -> PPi + L-Glutamate + H+ + 5-Phosphoribosylamine in the cytosol. Glutamine Ribosylpyrophosphate 5-Phosphate Amidotransferase (EC 2.4.2.14), encoded by gva:HMPREF0424_1032.
- 5-Phosphoribosylamine + ATP + Glycine -> GAR + ADP + Phosphate + H+ in the cytosol. Phosphoribosylglycinamide Synthetase (EC 6.3.4.13), encoded by gva:HMPREF0424_1034.
- 10-Formyltetrahydrofolate + GAR <-> H+ + Tetrahydrofolate + N-Formyl-GAR in the cytosol. Phosphoribosylglycinamide Formyltransferase (EC 2.1.2.2), encoded by gva:HMPREF0424_1029.
- 10-Formyltetrahydrofolate + AICAR <-> FAICAR + Tetrahydrofolate in the cytosol. 10-Formyltetrahydrofolate:5'-phosphoribosyl-5-amino-4- (EC 2.1.2.3), encoded by gva:HMPREF0424_0832.
- FAICAR -> H2O + IMP in the cytosol. IMP 1,2-hydrolase (decyclizing) (EC 2.1.2.3, 3.5.4.10), encoded by gva:HMPREF0424_0832.
- IMP + H2O + NAD <-> XMP + NADH + H+ in the cytosol. IMP dehydrogenase (EC 1.1.1.205), encoded by gva:HMPREF0424_0814 or gva:HMPREF0424_1082.
- ATP + NH3 + XMP -> PPi + AMP + 3 H+ + GMP in the cytosol. Gmp Synthetase (EC 6.3.4.1, 6.3.5.2), encoded by gva:HMPREF0424_0626.
- ATP + H+ + GMP <-> GDP + ADP in the cytosol. Guanylate Kinase (EC 2.7.4.8), encoded by gva:HMPREF0424_0915.
- H2O + GMP <-> Phosphate + Guanosine in the cytosol. 5'-AMP nucleotidase (EC 3.1.3.5), encoded by bana:BARAN1_0251 or hip:CGSHiEE_04680.
- Guanosine + H2O <-> Guanine + beta-D-Ribofuranose in the cytosol. Guanosine ribohydrolase (EC 3.2.2.1), encoded by gva:HMPREF0424_1044 or gva:HMPREF0424_0577 or gva:HMPREF0424_0319.
- PRPP + Guanine -> GMP + PPi + H+ in the cytosol. Diphosphate 5-Phospho-Alpha-D-Ribosyltransferase (EC 2.4.2.22, 2.4.2.7, 2.4.2.8), encoded by gva:HMPREF0424_0364 or gva:HMPREF0424_0834 or syf:Synpcc7942_2454 or gva:HMPREF0424_1133.
- H2O + H+ + Guanine -> NH3 + XAN in the cytosol. Guanine Deaminase (EC 3.5.4.3), encoded by rru:Rru_A0650.
- Xanthosine + H2O <-> D-Ribose + XAN in the cytosol. RXN0-363 (EC 3.2.2.1, 3.2.2.8), encoded by gva:HMPREF0424_1044 or gva:HMPREF0424_0577 or gva:HMPREF0424_0319.
- PRPP + XAN -> PPi + H+ + XMP in the cytosol. Xmp:Pyrophosphate Phosphoribosyltransferase (EC 2.4.2.22, 2.4.2.8), encoded by gva:HMPREF0424_0364 or gva:HMPREF0424_1133.
- H2O + ATP + L-Glutamine + XMP -> PPi + AMP + L-Glutamate + 3 H+ + GMP in the cytosol. GMP synthase (EC 6.3.5.2), encoded by gva:HMPREF0424_0626.
- H2O + XMP -> Phosphate + Xanthosine in the cytosol. Xanthosine 5'-Phosphate Phosphohydrolase (EC 3.1.3.5), encoded by bana:BARAN1_0251 or hip:CGSHiEE_04680.
- Inosine + H2O <-> HYXN + beta-D-Ribofuranose in the cytosol. Inosinase (EC 3.2.2.1, 3.2.2.2), encoded by gva:HMPREF0424_1044 or gva:HMPREF0424_0577 or gva:HMPREF0424_0319.
- PRPP + HYXN -> PPi + H+ + IMP in the cytosol. Hypoxanthine Phosphoribosyltransferase (EC 2.4.2.8), encoded by gva:HMPREF0424_1133.
- H2O + IMP <-> Phosphate + Inosine in the cytosol. 5'-AMP nucleotidase (EC 3.1.3.5, 3.1.3.99), encoded by bana:BARAN1_0251 or hip:CGSHiEE_04680.
- GTP + L-Aspartate + IMP -> Phosphate + GDP + 2 H+ + Adenylosuccinate in the cytosol. ADENYLOSUCCINATE-SYNTHASE-RXN (EC 6.3.4.4), encoded by gva:HMPREF0424_0115.
- Adenylosuccinate <-> AMP + Fumarate in the cytosol. 6-N-(1,2-dicarboxyethyl)AMP AMP-lyase (EC 4.3.2.2), encoded by gva:HMPREF0424_0707.
- SAICAR <-> Fumarate + AICAR in the cytosol. 6-N-(1,2-Dicarboxyethyl)Amp Amp-Lyase (EC 4.3.2.2), encoded by gva:HMPREF0424_0707.
- Adenosine + H2O <-> Adenine + beta-D-Ribofuranose in the cytosol. N-Ribosyladenine Ribohydrolase (EC 3.2.2.1, 3.2.2.7), encoded by gva:HMPREF0424_1044 or gva:HMPREF0424_0577 or gva:HMPREF0424_0319.
- PRPP + Adenine -> PPi + AMP + H+ in the cytosol. ADENPRIBOSYLTRAN-RXN (EC 2.4.2.7, 2.4.2.8), encoded by gva:HMPREF0424_0834 or syf:Synpcc7942_2454 or gva:HMPREF0424_1133.
- H2O + AMP <-> alpha-D-Ribose 5-phosphate + Adenine in the cytosol. Amp Phosphoribohydrolase (EC 3.2.2.4), encoded by xpo:XPG1_2741.
- N-Formyl-GAR + H2O + ATP + L-Glutamine -> 5'-Phosphoribosylformylglycinamidine + ADP + Phosphate + L-Glutamate + H+ in the cytosol. Phosphoribosylformylglycinamidine Synthase (EC 6.3.5.3), encoded by gva:HMPREF0424_1031.
- ATP + 5'-Phosphoribosylformylglycinamidine <-> AIR + ADP + Phosphate + H+ in the cytosol. Phosphoribosylformylglycinamidine Cyclo-Ligase (EC 6.3.3.1), encoded by bpro:PMF13cell1_05378 or gva:HMPREF0424_1033 or clt:CM240_2724 or ruk:A4V00_16220.
- ATP + H2CO3 + AIR -> 5-phosphoribosyl-5-carboxyaminoimidazole + ADP + Phosphate + 2 H+ in the cytosol. 5-Amino-1-(5-Phospho-D-Ribosyl)Imidazole:Carbon-Dioxide Ligase (Adp-Forming) (EC 6.3.4.18), encoded by gva:HMPREF0424_1039.
- ATP + GTP <-> AMP + 2 H+ + Guanosine 5'-triphosphate,3'-diphosphate in the cytosol. Gtp Diphosphokinase (EC 2.7.6.5), encoded by gva:HMPREF0424_1091 or gvh:HMPREF9231_0300 or gva:HMPREF0424_0704.
- Guanosine 5'-triphosphate,3'-diphosphate + H2O -> Guanosine 3',5'-bis(diphosphate) + Phosphate + H+ in the cytosol. Guanosine-5'-Triphosphate,3'-Diphosphate Pyrophosphatase (EC 3.6.1.11, 3.6.1.40), encoded by gva:HMPREF0424_0667.
- H2O + Guanosine 3',5'-bis(diphosphate) -> PPi + GDP in the cytosol. Guanosine-3',5'-bis(diphosphate) 3'-pyrophosphohydrolase (EC 3.1.7.2), encoded by gva:HMPREF0424_0704.
- L-Aspartate + ATP + 5'-Phosphoribosyl-4-carboxy-5-aminoimidazole -> SAICAR + ADP + Phosphate + 2 H+ in the cytosol. Phosphoribosylaminoimidazole-Succinocarboxamide Synthetase (EC 6.3.2.6), encoded by gva:HMPREF0424_1030.
- (S)-(+)-allantoin + H2O -> Allantoate + H+ in the cytosol. Allantoinase (EC 3.5.2.5), encoded by gva:HMPREF0424_0775.
- H2O + 2 H+ + Allantoate <-> Ureidoglycine + CO2 + NH3 in the cytosol. Allantoate deiminase (EC 3.5.3.9), encoded by gva:HMPREF0424_0773.
- 5-Amino-4-imidazolecarboxyamide + PRPP -> AICAR + PPi + H+ in the cytosol. 1-(5'-Phosphoribosyl)-5-Amino-4-Imidazolecarboxamide:Pyrophosphate Phosphoribosyltransferase (EC 2.4.2.7), encoded by gva:HMPREF0424_0834 or syf:Synpcc7942_2454.
- dITP + H2O -> dIMP + PPi + 2 H+ in the cytosol. 2'-Deoxyinosine-5'-triphosphate pyrophosphohydrolase (EC 3.6.1.-, 3.6.1.19), encoded by gva:HMPREF0424_0340 or cst:CLOST_0588.
- H2O + GTP -> PPi + 2 H+ + GMP in the cytosol. GTP diphosphohydrolase (diphosphate-forming) (EC 3.6.1.19, 3.6.1.8), encoded by gva:HMPREF0424_0340 or cst:CLOST_0588.
- ITP + H2O -> PPi + 2 H+ + IMP in the cytosol. Inosine 5'-triphosphate pyrophosphohydrolase (EC 3.6.1.-, 3.6.1.19, 3.6.1.8), encoded by gva:HMPREF0424_0340 or cst:CLOST_0588.
- APS + PPi -> Sulfate + ATP in the cytosol. Sulfate Adenylyltransferase (EC 2.7.7.4), encoded by abq:ABAZ39_06030 or pmob:HG718_01310 or azt:TSH58p_03810 or rpe:RPE_1761 or pcay:FRD00_13355.
- ATP + APS <-> 3-phosphoadenylylsulfate + ADP + H+ in the cytosol. Adenylylsulfate Kinase (EC 2.7.1.25), encoded by abq:ABAZ39_06030 or pmob:HG718_01310 or azt:TSH58p_03810 or rpe:RPE_1761 or pcay:FRD00_13355.
- H2O + AMP -> Phosphate + Adenosine in the cytosol. 5'-Nucleotidase (EC 3.1.3.5), encoded by bana:BARAN1_0251 or hip:CGSHiEE_04680.
- H2O + dAMP -> Deoxyadenosine + Phosphate in the cytosol. 2'-Deoxyadenosine 5'-monophosphate phosphohydrolase (EC 3.1.3.5), encoded by bana:BARAN1_0251 or hip:CGSHiEE_04680.
- ATP + APS -> AppppA + Sulfate + H+ in the cytosol. APS:ATP adenylyltransferase (EC 2.7.7.53), encoded by marm:YQ22_15820.
- H2O + AppppA <-> ATP + AMP + H+ in the cytosol. P1,P4-Bis(5'-Adenosyl)-Tetraphosphate Adenylohydrolase (EC 3.6.1.17, 3.6.1.61), encoded by pas:Pars_2202.
- ATP + ADP -> Phosphate + H+ + AppppA in the cytosol. ADP:ATP adenylyltransferase (EC 2.7.7.53), encoded by marm:YQ22_15820.
- XppppX + H2O -> H+ + XMP + XTP in the cytosol. P1,P4-Bis(5'-nucleosyl)-tetraphosphate nucleotidohydrolase (EC 3.6.1.17), encoded by pas:Pars_2202.
- XTP + H2O -> PPi + 2 H+ + XMP in the cytosol. XTP pyrophosphohydrolase (EC 3.6.1.-, 3.6.1.19, 3.6.1.66), encoded by gva:HMPREF0424_0340 or cst:CLOST_0588.
- GppppG + H2O -> GTP + H+ + GMP in the cytosol. Bis(5'-Nucleosyl)-Tetraphosphatase (Asymmetrical) (EC 3.6.1.17), encoded by pas:Pars_2202.

Genes: gva:HMPREF0424_0814, gva:HMPREF0424_1082, gva:HMPREF0424_1038, gva:HMPREF0424_1034, aba:Acid345_2395, arp:NIES39_A07050, lfs:HFV01_24045, ter:Tery_3412, gva:HMPREF0424_1044, gva:HMPREF0424_0577, gva:HMPREF0424_0319, gva:HMPREF0424_1031, gva:HMPREF0424_0364, gva:HMPREF0424_1133, gva:HMPREF0424_0834, syf:Synpcc7942_2454, gva:HMPREF0424_0667, bpro:PMF13cell1_05378, gva:HMPREF0424_1033, clt:CM240_2724, ruk:A4V00_16220, gva:HMPREF0424_0272, cki:Calkr_2296, mbur:EQU24_09900, cmq:B840_02390, opr:Ocepr_0567, gva:HMPREF0424_0629, gva:HMPREF0424_1032, gva:HMPREF0424_1091, gvh:HMPREF9231_0300, gva:HMPREF0424_0704, gva:HMPREF0424_1030, gva:HMPREF0424_0775, gva:HMPREF0424_0915, gva:HMPREF0424_1039, gva:HMPREF0424_0340, cst:CLOST_0588, kcr:Kcr_0134, gva:HMPREF0424_0176, gva:HMPREF0424_0177, jpo:G7058_09485, gva:HMPREF0424_0832, abq:ABAZ39_06030, pmob:HG718_01310, azt:TSH58p_03810, rpe:RPE_1761, pcay:FRD00_13355, gva:HMPREF0424_0773, gva:HMPREF0424_0626, gva:HMPREF0424_0707, bana:BARAN1_0251, hip:CGSHiEE_04680, gva:HMPREF0424_0115, gva:HMPREF0424_1029, gva:HMPREF0424_1051, gva:HMPREF0424_0607, marm:YQ22_15820, rru:Rru_A0650, xpo:XPG1_2741, pas:Pars_2202